One subsystem of 40091.23 (emmamglass/PATHGENN), a genome-scale metabolic model of Helcococcus kunzii: 6 reactions and 11 genes.
The model file names no subsystems; reactions are grouped by the subsystem or pathway that their identifiers have in BiGG, VMH, KEGG or MetaCyc, so a group may be only a fragment of its pathway.
Identifiers like mbf:BHV42_08610 are KEGG genes, often of other species, which seem to stand in for this genome's matching genes.

- CoA + Pyruvate ⇌ Formate + Acetyl-CoA in the cytosol. Pyruvate Formate Lyase (EC 2.3.1.54), encoded by mbf:BHV42_08610 or lbw:C3V36_02475.
- (R)-S-Lactoylglutathione + H2O ⇌ GSH + D-Lactate + H+ in the cytosol. Glyoxalase Ii (EC 3.1.2.6), encoded by phx:KGNDJEFE_00345 or awo:Awo_c21770 or haxi:HAALTHF_35130n or mear:Mpt1_c01510.
- (R)-S-Lactoylglutathione ⇌ GSH + 2-Oxopropanal in the cytosol. (R)-S-Lactoylglutathione methylglyoxal-lyase (isomerizing) (EC 4.4.1.5), encoded by cohn:KCTCHS21_57290.
- NTP + Pyruvate ⇌ NDP + Phosphoenolpyruvate + H+ in the cytosol. NTP:pyruvate O2-phosphotransferase (EC 2.7.1.40), encoded by shv:AAT16_11035 or cazo:G3A45_05955.
- Acetylphosphate + H2O → Phosphate + Acetate + H+ in the cytosol. Acylphosphatase (EC 3.6.1.7), encoded by oen:DSM07_06335.
- ATP + Phosphate + Pyruvate → PPi + AMP + Phosphoenolpyruvate + 2 H+ in the cytosol. Ppdk (EC 2.7.9.1), encoded by ccb:Clocel_1454.

Genes: mbf:BHV42_08610, lbw:C3V36_02475, phx:KGNDJEFE_00345, awo:Awo_c21770, haxi:HAALTHF_35130n, mear:Mpt1_c01510, shv:AAT16_11035, cazo:G3A45_05955, oen:DSM07_06335, ccb:Clocel_1454, cohn:KCTCHS21_57290

Subsystem: Pyruvate metabolism